Fructose and mannose metabolism in Bacteroides thetaiotaomicron
Subsystem of Bacteroides thetaiotaomicron 7330 (maitevs/proyecto_redes), a genome-scale metabolic model of Bacteroides thetaiotaomicron. It holds 6 reactions and 11 genes.
The model file names no subsystems; reactions are grouped by the subsystem or pathway that their identifiers have in BiGG, VMH, KEGG or MetaCyc, so a group may be only a fragment of its pathway.

- GDP-4-dehydro-6-deoxy-alpha-D-mannose(2-) + H+ + NADPH => GDP-L-fucose(2-) + NADP+ in the cytosol. GDP-L-Fucose Synthase (EC 1.1.1.271), encoded by Bacteroides_thetaiotaomicron_7330___RAST_CDS_2946.
- NAD+ + D-glucitol => D-Fructose + H+ + NADH in the cytosol. D-Sorbitol Dehydrogenase (D-Fructose Producing) (EC 1.1.1.14, 1.1.1.15), encoded by Bacteroides_thetaiotaomicron_7330___RAST_CDS_4806 or Bacteroides_thetaiotaomicron_7330___RAST_CDS_3786.
- D-Psicose <=> D-Fructose in the cytosol. D-psicose 3-epimerase, no gene assigned.
- H2O + Mannotriose (beta-1,4) <=> D-Galactose + Melibiose in the cytosol. Alpha-galactosidase (EC 3.2.1.22), encoded by Bacteroides_thetaiotaomicron_7330___RAST_CDS_5306 or Bacteroides_thetaiotaomicron_7330___RAST_CDS_596 or Bacteroides_thetaiotaomicron_7330___RAST_CDS_5308 or Bacteroides_thetaiotaomicron_7330___RAST_CDS_5036 or Bacteroides_thetaiotaomicron_7330___RAST_CDS_56 or Bacteroides_thetaiotaomicron_7330___RAST_CDS_4831.
- D-Fructose 1-phosphate <=> Dihydroxyacetone phosphate + D-Glyceraldehyde in the cytosol. D-Fructose 1-Phosphate D-Glyceraldehyde-3-Phosphate-Lyase (EC 4.1.2.13), encoded by Bacteroides_thetaiotaomicron_7330___RAST_CDS_1358.
- GTP + H+ + D-Mannose 1-phosphate => GDP-alpha-D-mannose(2-) + Diphosphate in the cytosol. Mannose-1-phosphate guanylyltransferase (EC 2.7.7.13), encoded by Bacteroides_thetaiotaomicron_7330___RAST_CDS_2127.

Genes: Bacteroides_thetaiotaomicron_7330___RAST_CDS_2946, Bacteroides_thetaiotaomicron_7330___RAST_CDS_4806, Bacteroides_thetaiotaomicron_7330___RAST_CDS_3786, Bacteroides_thetaiotaomicron_7330___RAST_CDS_5306, Bacteroides_thetaiotaomicron_7330___RAST_CDS_596, Bacteroides_thetaiotaomicron_7330___RAST_CDS_5308, Bacteroides_thetaiotaomicron_7330___RAST_CDS_5036, Bacteroides_thetaiotaomicron_7330___RAST_CDS_56, Bacteroides_thetaiotaomicron_7330___RAST_CDS_4831, Bacteroides_thetaiotaomicron_7330___RAST_CDS_1358, Bacteroides_thetaiotaomicron_7330___RAST_CDS_2127